AGORA2 Enterococcus faecalis ERV62: O-glycan degradation
Organism: Enterococcus faecalis ERV62
5 reactions and 6 genes.

1. GD1b synthase (GD1BS)
   CMP-N-acetyl-beta-neuraminate(2-) + ganglioside GM1 ⇌ CMP + GD1b + H+  (cytosol)
   Genes: HMPREF1335_RS10855

2. GD2 synthase (GD2S)
   N-Acetyl-D-galactosaminyl-1,4-beta-N-acetylneuraminyl-2,3-alpha-D- galactosyl-1,4-beta-D-glucosylceramide + CMP-N-acetyl-beta-neuraminate(2-) ⇌ CMP + GD2 + H+  (cytosol)
   Genes: HMPREF1335_RS10855

3. GQ1 synthase (GQ1S)
   CMP-N-acetyl-beta-neuraminate(2-) + GT1a ⇌ CMP + GQ1 + H+  (cytosol)
   Genes: HMPREF1335_RS10855

4. GT1b synthase (GT1BS)
   CMP-N-acetyl-beta-neuraminate(2-) + N-acetylneuraminosyl-D-galactosyl-N-acetyl-D-galactosaminyl-(N-acetylneuraminosyl)-D-galactosyl-D-glucosylceramide dianion ⇌ CMP + GT1b + H+  (cytosol)
   Genes: HMPREF1335_RS10855

5. Sialidase, Cytosol (Neu2) (NEU23)
   GT1b + H2O → N-acetylneuraminate + GD1b  (cytosol)
   Genes: HMPREF1335_RS07060 or HMPREF1335_RS11955 or HMPREF1335_RS11040 or WP_010715114.1 or HMPREF1335_RS11980
   MetaNetX MNXR85310